Valine, leucine and isoleucine degradation in an organism or community that the file does not name
Subsystem of EromaleaeSJ2008 (maureencarey/paradigm), a genome-scale metabolic model of an organism or community that the file does not name. It holds 5 reactions and 4 genes.
The model file names no subsystems; reactions are grouped by the subsystem or pathway that their identifiers have in BiGG, VMH, KEGG or MetaCyc, so a group may be only a fragment of its pathway.

1. 2-Methylacetyl-CoA thiolase, EC 2.3.1.16, 2.3.1.9
   2-Methyl-3-acetoacetyl-CoA + CoA → Acetyl-CoA + Propanoyl-CoA  (cytosol)
   Genes: EROM_060890-t26_1-p1
   Rhea 30722, 30719; KEGG R00927; MetaNetX MNXR95195

2. Hydroxymethylglutaryl-coa synthase, EC 2.3.3.10
   Acetoacetyl-CoA + Acetyl-CoA + H2O → CoA + Hydroxymethylglutaryl CoA  (cytosol)
   Genes: EROM_100380-t26_1-p1
   MetaNetX MNXR100660

3. 2-oxoisovalerate dehydrogenase (acylating; 4-methyl-2-oxopentaoate), EC 1.2.1.25
   4-Methyl-2-oxopentanoate + CoA + NAD+ → CO2 + Isovaleryl-CoA + NADH  (cytosol)
   Genes: (EROM_041150-t26_1-p1 and EROM_091460-t26_1-p1) or EROM_041150-t26_1-p1 or EROM_091460-t26_1-p1
   Rhea 25177, 25178; KEGG R01651; MetaNetX MNXR102172

4. 2-oxoisovalerate dehydrogenase (acylating; 3-methyl-2-oxobutanoate), EC 1.2.1.25
   3-Methyl-2-oxobutanoate + CoA + NAD+ → CO2 + Isobutyryl-CoA + NADH  (cytosol)
   Genes: (EROM_041150-t26_1-p1 and EROM_091460-t26_1-p1) or EROM_041150-t26_1-p1 or EROM_091460-t26_1-p1
   Rhea 14000, 13999; KEGG R01210; MetaNetX MNXR102173

5. 2-oxoisovalerate dehydrogenase (acylating; 3-methyl-2-oxopentanoate), EC 1.2.1.25
   (S)-3-Methyl-2-oxopentanoate + CoA + NAD+ → 2-Methylbutanoyl-CoA + CO2 + NADH  (cytosol)
   Genes: (EROM_041150-t26_1-p1 and EROM_091460-t26_1-p1) or EROM_041150-t26_1-p1 or EROM_091460-t26_1-p1
   Rhea 30910, 30907; MetaNetX MNXR102174